Galactose metabolism in Pseudomonas aeruginosa PAO1
Subsystem of Pseudomonas_aeruginosa_PAO1_SEED_model (liaochen1988/Source_code_for_Pseudomonas_Metabolomics_Paper), a genome-scale metabolic model of Pseudomonas aeruginosa PAO1. It holds 3 reactions and 5 genes.
The model file names no subsystems; reactions are grouped by the subsystem or pathway that their identifiers have in BiGG, VMH, KEGG or MetaCyc, so a group may be only a fragment of its pathway.

reaction | equation | compartment | EC | gene rule | PMID
ATP:D-tagatose-6-phosphate 1-phosphotransferase | ATP + D-Tagatose 6-phosphate <-> ADP + H+ + D-Tagatose 1,6-biphosphate | cytosol_0 | 2.7.1.11, 2.7.1.144, 2.7.1.56 | unknown gene and fig|287.6655.peg.3769 | -
UDPglucose 4-epimerase | UDP-glucose <-> UDP-galactose | cytosol_0 | 5.1.3.2 | fig|287.6655.peg.1458 or fig|287.6655.peg.4297 or fig|287.6655.peg.3333 | -
2 dehydro 3 deoxy D galactonate 6 phosphate D glyceraldehyde 3 phosphate lyase pyruvate forming | 2-Dehydro-3-deoxy-D-galactonate 6-phosphate <-> Pyruvate + Glyceraldehyde3-phosphate | cytosol_0 | 4.1.2.21, 4.1.2.55 | fig|287.6655.peg.621 | -